One subsystem of Path2Models BMID000000140373, a genome-scale metabolic model of Thermoplasma acidophilum (strain ATCC 25905 / DSM 1728 / JCM 9062 / NBRC 15155 / AMRC-C165): 12 reactions and 26 genes.
The model assigns no subsystems; reactions are grouped by the KEGG pathway of their KEGG reaction, so a group may be only a fragment of its pathway. Arrows are two-way because the pipeline did not curate directions.

1. acetyl-CoA:acetoacetyl-CoA C-acetyltransferase (thioester-hydrolysing, carboxymethyl-forming), EC 2.3.3.10, 4.1.3.5
   H(+) + CoA + (3S)-3-hydroxy-3-methylglutaryl-CoA(5-) <-> acetoacetyl-CoA(4-) + H2O + acetyl-CoA(4-)  (intracellular)
   Genes: Ta1455

2. Acetyl-CoA:acetyl-CoA C-acetyltransferase, EC 2.3.1.16, 2.3.1.9
   CoA + acetoacetyl-CoA(4-) <-> 2 acetyl-CoA(4-)  (intracellular)
   Genes: Ta0030 or Ta0296 or Ta0351 or Ta0582 or Ta1456

3. 3-methylbutanoyl-CoA:(acceptor) 2,3-oxidoreductase, EC 1.3.8.4, 1.3.8.7, 1.3.99.10, 1.3.99.3
   H(+) + isovaleryl-CoA + FAD <-> H(+) + FADH2 + 3-methylbut-2-enoyl-CoA  (intracellular)
   Genes: Ta0230 or Ta0295m or Ta0398

4. (R)-Methylmalonyl-CoA CoA-carbonylmutase, EC 5.4.99.2
   succinyl-CoA(5-) <-> (R)-methylmalonyl-CoA(5-)  (intracellular)
   Genes: Ta0462 or Ta0463

5. 2-methylpropanoyl-CoA:(acceptor) 2,3-oxidoreductase, EC 1.3.8.1, 1.3.8.7, 1.3.99.-, 1.3.99.12
   AH2 + methacrylyl-CoA <-> isobutyryl-CoA + an oxidized electron acceptor  (intracellular)
   Genes: Ta0295m or Ta0398

6. (S)-2-methylbutanoyl-CoA:acceptor 2,3-oxidoreductase, EC 1.3.8.1, 1.3.8.7, 1.3.99.12, 1.3.99.2, 1.3.99.3
   AH2 + 2-methylbut-2-enoyl-CoA <-> 2-methylbutanoyl-CoA + an oxidized electron acceptor  (intracellular)
   Genes: Ta0295m or Ta0398

7. (S)-2-methylbutanoyl-CoA:enzyme N6-(dihydrolipoyl)lysine S-(2-methylbutanoyl)transferase, EC 2.3.1.168
   dihydrolipoylprotein + 2-methylbutanoyl-CoA <-> CoA + [Dihydrolipoyllysine-residue (2-methylpropanoyl)transferase] S-(2-methylbutanoyl)dihydrolipoyllysine  (intracellular)
   Genes: Ta0208 or Ta1435

8. R07604, EC 1.2.4.4
   H(+) + [Dihydrolipoyllysine-residue (2-methylpropanoyl)transferase] S-(2-methylbutanoyl)dihydrolipoyllysine + Thiamine diphosphate <-> 2-Methyl-1-hydroxybutyl-TPP + Enzyme N6-(lipoyl)lysine  (intracellular)
   Genes: Ta0208 or Ta1435

9. R07603, EC 1.2.4.4
   2 H(+) + (S)-3-methyl-2-oxovalerate + Thiamine diphosphate <-> CO(2) + 2-Methyl-1-hydroxybutyl-TPP  (intracellular)
   Genes: Ta0208 or Ta1435

10. enzyme N6-(dihydrolipoyl)lysine:NAD+ oxidoreductase, EC 1.8.1.4
   H(+) + NADH(2-) + Enzyme N6-(lipoyl)lysine <-> dihydrolipoylprotein + NAD(+)  (intracellular)
   Genes: Ta0208 or Ta1435 or Ta0259m or Ta0260 or Ta0772m or Ta0773 or Ta1436 or Ta1437 or Ta1438 or Ta0626m or Ta0627 or Ta0628m or Ta0629

11. (S)-Methylmalonate semialdehyde:NAD+ oxidoreductase, EC 1.2.1.3
   H2O + NAD(+) + (S)-methylmalonate semialdehyde <-> 2 H(+) + NADH(2-) + methylmalonate(2-)  (intracellular)
   Genes: Ta0439

12. 3-Hydroxy-2-methylpropanoate:NAD+ oxidoreductase, EC 1.1.1.31, 1.1.1.35
   3-hydroxy-2-isobutyrate + NAD(+) <-> H(+) + NADH(2-) + (S)-methylmalonate semialdehyde  (intracellular)
   Genes: Ta0161

Subsystem: Valine, leucine and isoleucine degradation